# Cardiolipin Biosynthesis CL(12:0/13:0/13:0/14:0) (SMP0263845)

Organism: Mus musculus
Category: Metabolite Pathway / Metabolic

## Description
Cardiolipin (CL) is an important component of the inner mitochondrial membrane where it constitutes about 20% of the total lipid composition. It is essential for the optimal function of numerous enzymes that are involved in mitochondrial energy metabolism (Wikipedia). Cardiolipin biosynthesis occurs mainly in the mitochondria, but there also exists an alternative synthesis route for CDP-diacylglycerol that takes place in the endoplasmic reticulum. This second route may supplement this pathway. All membrane-localized enzymes are coloured dark green in the image. First, dihydroxyacetone phosphate (or glycerone phosphate) from glycolysis is used by the cytosolic enzyme glycerol-3-phosphate dehydrogenase [NAD(+)] to synthesize sn-glycerol 3-phosphate. Second, the mitochondrial outer membrane enzyme glycerol-3-phosphate acyltransferase esterifies an acyl-group to the sn-1 position of sn-glycerol 3-phosphate to form 1-acyl-sn-glycerol 3-phosphate (lysophosphatidic acid or LPA). Third, the enzyme 1-acyl-sn-glycerol-3-phosphate acyltransferase converts LPA into phosphatidic acid (PA or 1,2-diacyl-sn-glycerol 3-phosphate) by esterifying an acyl-group to the sn-2 position of the glycerol backbone. PA is then transferred to the inner mitochondrial membrane to continue cardiolipin synthesis. Fourth, magnesium-dependent phosphatidate cytidylyltransferase catalyzes the conversion of PA into CDP-diacylglycerol. Fifth, CDP-diacylglycerol--glycerol-3-phosphate 3-phosphatidyltransferase synthesizes phosphatidylglycerophosphate (PGP). Sixth, phosphatidylglycerophosphatase and protein-tyrosine phosphatase dephosphorylates PGP to form phosphatidylglycerol (PG). Last, cardiolipin synthase catalyzes the synthesis of cardiolipin by transferring a phosphatidyl group from a second CDP-diacylglycerol to PG. It requires a divalent metal cation cofactor.

## References
PMID 3027100, PMID 3755721, PMID 3015943, PMID 1721057, PMID 16682971, PMID 16141072